One subsystem of filtered-Reactions.tbl (DriesClose/Validation-PaRMMoSaHN), a genome-scale metabolic model of an organism or community that the file does not name: 5 reactions and 3 genes.

reaction | equation | compartment | EC | gene rule | PMID
ATP:alpha-D-glucose-1-phosphate adenylyltransferase | ATP + Glucose-1-phosphate <=> PPi + ADPglucose | cytosol | 2.7.7.27 | EABAIN_03825 | -
glycogen synthase (ADPGlc) | ADPglucose + glycogen(n-1) => ADP + Glycogen | cytosol | 2.4.1.21 | EABAIN_03835 | -
1,4-alpha-glucan branching enzyme | Amylose <=> Glycogen | cytosol | 2.4.1.18 | EABAIN_00615 | -
1,4-alpha-glucan branching enzyme (glycogen -> bglycogen) | branching glycogen => Glycogen | cytosol | 2.4.1.18 | EABAIN_00615 | -
rxn90051_c0 | H2O + 4 ATP + 4 Glucose-1-phosphate => 4 PPi + 4 ADP + glycogen(n-1) | cytosol | 2.4.1.21 | EABAIN_03835 | -

Subsystem: glycogen biosynthesis I (from ADP-D-Glucose)